One subsystem of Path2Models BMID000000141899, a genome-scale metabolic model of Clostridium sp. (strain SY8519): 18 reactions and 25 genes.
The model assigns no subsystems; reactions are grouped by the KEGG pathway of their KEGG reaction, so a group may be only a fragment of its pathway. Arrows are two-way because the pipeline did not curate directions.

- D-fructofuranose 1,6-bisphosphate(4-) <=> D-glyceraldehyde 3-phosphate + glycerone phosphate in the intracellular. D-fructose-1,6-bisphosphate D-glyceraldehyde-3-phosphate-lyase (glycerone-phosphate-forming) (EC 4.1.2.13), encoded by CXIVA_15500 or CXIVA_15920 or MetaCyc_GHDR_1592_MONOMER.
- glycerone phosphate <=> D-glyceraldehyde 3-phosphate in the intracellular. D-glyceraldehyde-3-phosphate aldose-ketose-isomerase (EC 5.3.1.1), encoded by CXIVA_24940 or MetaCyc_GHDR_2551_MONOMER.
- D-glyceraldehyde + glycerone phosphate <=> D-fructofuranose 1-phosphate(2-) in the intracellular. D-Fructose 1-phosphate D-glyceraldehyde-3-phosphate-lyase (EC 4.1.2.13), encoded by CXIVA_15500 or CXIVA_15920.
- 2 H(+) + Protein histidine + D-fructofuranose 1-phosphate(2-) <=> beta-D-fructofuranose + Protein N(pi)-phospho-L-histidine in the intracellular. Protein-N(pai)-phosphohistidine:sugar N(pai)-phosphotransferase (EC 2.7.1.69), encoded by CXIVA_17740.
- H(+) + ADP + beta-D-fructofuranose 6-phosphate(2-) <=> beta-D-fructofuranose + ATP in the intracellular. ATP:D-fructose 6-phosphotransferase (EC 2.7.1.1, 2.7.1.4), encoded by CXIVA_13610 or MetaCyc_GHDR_1400_MONOMER.
- H(+) + ADP + D-fructofuranose 1-phosphate(2-) <=> beta-D-fructofuranose + ATP in the intracellular. ATP:D-fructose 1-phosphotransferase (EC 2.7.1.3), encoded by CXIVA_17740.
- H(+) + D-fructofuranose 1,6-bisphosphate(4-) + ADP <=> ATP + D-fructofuranose 1-phosphate(2-) in the intracellular. ATP:D-fructose-1-phosphate 6-phosphotransferase (EC 2.7.1.56), encoded by CXIVA_17730 or MetaCyc_GHDR_1817_MONOMER.
- (S)-lactaldehyde + glycerone phosphate <=> L-fuculose 1-phosphate(2-) in the intracellular. L-Fuculose-1-phosphate lactaldehyde-lyase (EC 4.1.2.17), encoded by CXIVA_17380.
- H(+) + L-fuculose 1-phosphate(2-) + ADP <=> L-fuculose + ATP in the intracellular. ATP:L-fuculose 1-phosphotransferase (EC 2.7.1.51), no gene assigned.
- L-fuculose <=> L-fucose in the intracellular. L-fucose aldose-ketose-isomerase (EC 5.3.1.25, 5.3.1.3), encoded by MetaCyc_GHDR_464_MONOMER.
- H(+) + D-fructofuranose 1,6-bisphosphate(4-) + ADP <=> ATP + beta-D-fructofuranose 6-phosphate(2-) in the intracellular. ATP:D-fructose-6-phosphate 1-phosphotransferase (EC 2.7.1.11), encoded by CXIVA_05280 or CXIVA_05500 or MetaCyc_GHDR_550_MONOMER.
- H2O + D-fructofuranose 1,6-bisphosphate(4-) <=> beta-D-fructofuranose 6-phosphate(2-) + phosphate in the intracellular. D-Fructose-1,6-bisphosphate 1-phosphohydrolase (EC 3.1.3.11), encoded by CXIVA_05500 or CXIVA_05280 or MetaCyc_GHDR_572_MONOMER.
- H(+) + D-fructofuranose 1,6-bisphosphate(4-) + phosphate <=> diphosphate(3-) + beta-D-fructofuranose 6-phosphate(2-) in the intracellular. diphosphate:D-fructose-6-phosphate 1-phosphotransferase (EC 2.7.1.90), encoded by CXIVA_05280 or CXIVA_05500.
- beta-D-fructofuranose 6-phosphate(2-) <=> D-mannopyranose 6-phosphate(2-) in the intracellular. D-mannose-6-phosphate aldose-ketose-isomerase (EC 5.3.1.8), encoded by MetaCyc_GHDR_1119_MONOMER or MetaCyc_GHDR_1448_MONOMER.
- alpha-D-mannose 1-phosphate(2-) <=> D-mannopyranose 6-phosphate(2-) in the intracellular. D-mannose 6-phosphate 1,6-phosphomutase (EC 5.4.2.8), encoded by MetaCyc_GHDR_232_MONOMER or MetaCyc_GHDR_471_MONOMER or MetaCyc_GHDR_1084_MONOMER or MetaCyc_GHDR_2057_MONOMER.
- H2O + beta-D-fructofuranose 2,6-bisphosphate(4-) <=> beta-D-fructofuranose 6-phosphate(2-) + phosphate in the intracellular. beta-D-fructose-2,6-bisphosphate 2-phosphohydrolase (EC 3.1.3.25, 3.1.3.46), encoded by MetaCyc_GHDR_450_MONOMER or MetaCyc_GHDR_1440_MONOMER.
- H(+) + GTP + alpha-D-mannose 1-phosphate(2-) <=> diphosphate(3-) + GDP-alpha-D-mannose in the intracellular. GTP:alpha-D-mannose-1-phosphate guanylyltransferase (EC 2.7.7.13), encoded by MetaCyc_GHDR_478_MONOMER.
- H(+) + GDP-alpha-D-mannose + phosphate <=> H(+) + GDP(2-) + alpha-D-mannose 1-phosphate(2-) in the intracellular. GDP:D-mannose-1-phosphate guanylyltransferase (EC 2.7.7.22), encoded by MetaCyc_GHDR_478_MONOMER.

Genes: CXIVA_15500, CXIVA_15920, MetaCyc_GHDR_1592_MONOMER, CXIVA_24940, MetaCyc_GHDR_2551_MONOMER, CXIVA_05280, CXIVA_05500, MetaCyc_GHDR_550_MONOMER, MetaCyc_GHDR_572_MONOMER, CXIVA_17740, CXIVA_13610, MetaCyc_GHDR_1400_MONOMER, CXIVA_17730, MetaCyc_GHDR_1817_MONOMER, CXIVA_17380, MetaCyc_GHDR_232_MONOMER, MetaCyc_GHDR_471_MONOMER, MetaCyc_GHDR_1084_MONOMER, MetaCyc_GHDR_2057_MONOMER, MetaCyc_GHDR_1119_MONOMER, MetaCyc_GHDR_1448_MONOMER, MetaCyc_GHDR_450_MONOMER, MetaCyc_GHDR_1440_MONOMER, MetaCyc_GHDR_478_MONOMER, MetaCyc_GHDR_464_MONOMER

Subsystem: Fructose and mannose metabolism